Halomonas_elongata_Model (EnuhBlaise/Halomonas-elongata-Genome-Scale-Model): Carbohydrates and related molecules
Organism: Halomonas elongata
12 reactions and 9 genes.
The model file names no subsystems; reactions are grouped by the subsystem or pathway that their identifiers have in BiGG, VMH, KEGG or MetaCyc, so a group may be only a fragment of its pathway.

- H2O + NAD+ + Propanal => 2 H+ + NADH + Propionate (n-C3:0) in the cytosol. Aldehyde dehydrogenase  propanal  NAD, encoded by fig_6666666_879901_peg_3013.
- H2O + NAD+ + Aminoacetaldehyde => Glycine + H+ + NADH in the cytosol. Aldehyde dehydrogenase  aminoacetaldehyde  NAD, encoded by fig_6666666_879901_peg_3013.
- H2O + NAD+ + Hexanal => 2 H+ + Hexanoate (n-C6:0) + NADH in the cytosol. Aldehyde dehydrogenase  hexanal  NAD (EC 1.2.1.3, 1.2.1.36, 1.2.1.48), encoded by fig_6666666_879901_peg_3013.
- D Galactarate => H2O + 5 Dehydro 4 deoxy D glucarate in the cytosol. Galactarate dehydratase (EC 4.2.1.42), encoded by fig_6666666_879901_peg_482.
- 5 Dehydro 4 deoxy D glucarate => Pyruvate + 2 Hydroxy 3 oxopropanoate in the cytosol. 5 dehydro 4 deoxyglucarate aldolase (EC 4.1.2.20), no gene assigned.
- (R)-Glycerate + NAD+ <=> H+ + NADH + 2 Hydroxy 3 oxopropanoate in the cytosol. 2 hydroxy 3 oxopropionate reductase  NAD (EC 1.1.1, 1.1.1.60), encoded by fig_6666666_879901_peg_3514.
- D-Glucarate => H2O + 5 Dehydro 4 deoxy D glucarate in the cytosol. Glucarate dehydratase (EC 4.2.1.40), encoded by fig_6666666_879901_peg_483.
- ATP + 2-Inosose => ADP + Dihydroxyacetone phosphate + 2 H+ + Malonate semialdehyde in the cytosol. Inositol catabolic reactions  lumped, encoded by fig_6666666_879901_peg_3074 and fig_6666666_879901_peg_3082 and fig_6666666_879901_peg_3083.
- 3 H2O + Alpha L Arabinan => 3 L-Arabinose in the extracellular space. Alpha N arabinofuranosidase, encoded by fig_6666666_879901_peg_1071.
- 2 H2O + Dextrin => 2 D-Glucose in the cytosol. Maltodextrin glucosidase  dextrin, encoded by fig_6666666_879901_peg_2649.
- H2O + Salicin 6-phosphate => D-Glucose 6-phosphate + 2 Hydroxymethyl phenol in the cytosol. Salicin 6 phosphate glucohydrolase (EC 3.2.1.86), no gene assigned.
- FADH2 [cytosol] + 2 H+ [extracellular space] + Menaquinone 7 [cytosol] => FAD [cytosol] + 2 H+ [cytosol] + Menaquinol 7 [cytosol]. Succinate dehydrogenase, no gene assigned.